Transport, Outer Membrane in Escherichia coli (genome 562.58444)
Subsystem of BiGGr 562_58444, a genome-scale metabolic model of Escherichia coli (genome 562.58444). It holds 58 reactions and 26 genes.
The model file names no subsystems; reactions are grouped by the subsystem or pathway that their identifiers have in BiGG, VMH, KEGG or MetaCyc, so a group may be only a fragment of its pathway.

1. Guanine transport via diffusion (extracellular to periplasm)
   guanine [extracellular space] <-> guanine [periplasm]
   Genes: OFLCJFEN_03730

2. inosine transport via diffusion (extracellular to periplasm)
   inosine [extracellular space] <-> inosine [periplasm]
   Genes: OFLCJFEN_03730

3. Coprogen transport via ton system (extracellular)
   Coprogen [extracellular space] + hydron [periplasm] -> Coprogen [periplasm] + hydron [cytosol]
   Genes: OFLCJFEN_02982 and (OFLCJFEN_02752 and OFLCJFEN_00720 and OFLCJFEN_00719)

4. maltoseMaltotriose transport via diffusion (extracellular to periplasm) irreversible
   maltose [extracellular space] -> maltose [periplasm]
   Genes: OFLCJFEN_04724

5. glucose transport via diffusion (extracellular to periplasm)
   D-glucopyranose [extracellular space] -> D-glucopyranose [periplasm]
   Genes: OFLCJFEN_04724

6. Ferric-dicitrate transport via ton system (extracellular)
   Fe(III)dicitrate [extracellular space] + hydron [periplasm] -> Fe(III)dicitrate [periplasm] + hydron [cytosol]
   Genes: (OFLCJFEN_02752 and OFLCJFEN_00720 and OFLCJFEN_00719) and OFLCJFEN_04308

7. Fe-enterobactin transport via ton system (extracellular)
   Fe-enterobactin [extracellular space] + hydron [periplasm] -> Fe-enterobactin [periplasm] + hydron [cytosol]
   Genes: OFLCJFEN_03578 and (OFLCJFEN_02752 and OFLCJFEN_00720 and OFLCJFEN_00719)

8. Maltotriose transport via diffusion (extracellular to periplasm) irreversible
   Maltotriose [extracellular space] -> Maltotriose [periplasm]
   Genes: OFLCJFEN_04724

9. MaltotetraoseMaltotriose transport via diffusion (extracellular to periplasm) irreversible
   Maltotetraose [extracellular space] -> Maltotetraose [periplasm]
   Genes: OFLCJFEN_04724

10. MaltopentaoseMaltotriose transport via diffusion (extracellular to periplasm) irreversible
   Maltopentaose [extracellular space] -> Maltopentaose [periplasm]
   Genes: OFLCJFEN_04724

11. deoxyuridine transport via diffusion (extracellular to periplasm)
   2'-deoxyuridine [extracellular space] <-> 2'-deoxyuridine [periplasm]
   Genes: OFLCJFEN_03730

12. aerobactin secretion (to extracellular)
   aerobactinate(3-) [periplasm] + hydron [periplasm] -> aerobactinate(3-) [extracellular space] + hydron [cytosol]

13. uridine transport via diffusion (extracellular to periplasm)
   uridine [extracellular space] <-> uridine [periplasm]
   Genes: OFLCJFEN_03730

14. protoheme transport irreversible out via diffusion (periplasm to extracellular)
   ferroheme b(2-) [periplasm] -> ferroheme b(2-) [extracellular space]

15. Ferrichrome transport via ton system (extracellular)
   Ferrichrome [extracellular space] + hydron [periplasm] -> Ferrichrome [periplasm] + hydron [cytosol]
   Genes: (OFLCJFEN_02752 and OFLCJFEN_00720 and OFLCJFEN_00719) and OFLCJFEN_03987

16. Aerobactin transport via ton system (extracellular)
   Aerobactin [extracellular space] + hydron [periplasm] -> Aerobactin [periplasm] + hydron [cytosol]

17. adenosine transport via diffusion (extracellular to periplasm)
   adenosine [extracellular space] <-> adenosine [periplasm]
   Genes: OFLCJFEN_03730

18. Fe(III)hydroxamine transport via ton system (extracellular)
   Fe(III)hydroxamate [extracellular space] + hydron [periplasm] -> Fe(III)hydroxamate [periplasm] + hydron [cytosol]
   Genes: (OFLCJFEN_02752 and OFLCJFEN_00720 and OFLCJFEN_00719) and OFLCJFEN_03987

19. 1,4-alpha-D-glucan transport via diffusion (extracellular to periplasm) irreversible
   1,4-alpha-D-glucan [extracellular space] -> 1,4-alpha-D-glucan [periplasm]
   Genes: OFLCJFEN_04724

20. deoxyadenosine transport via diffusion (extracellular to periplasm)
   2'-deoxyadenosine [extracellular space] <-> 2'-deoxyadenosine [periplasm]
   Genes: OFLCJFEN_03730

21. deoxycytidine transport via diffusion (extracellular to periplasm)
   2'-deoxycytidine [extracellular space] <-> 2'-deoxycytidine [periplasm]
   Genes: OFLCJFEN_03730

22. N-acetylneuraminate transport via diffusion (extracellular to periplasm)
   N-acetyl-beta-neuraminate [extracellular space] <-> N-acetyl-beta-neuraminate [periplasm]
   Genes: OFLCJFEN_04243 or OFLCJFEN_03131 or OFLCJFEN_01607

23. copper transport out via proton antiport
   copper(1+) [cytosol] + hydron [extracellular space] -> copper(1+) [extracellular space] + hydron [cytosol]
   Genes: OFLCJFEN_03601 and OFLCJFEN_03599 and OFLCJFEN_03600 and OFLCJFEN_03598

24. Maltohexaose transport via diffusion (extracellular to periplasm) irreversible
   Maltohexaose [extracellular space] -> Maltohexaose [periplasm]
   Genes: OFLCJFEN_04724

25. Ferric 2,3-dihydroxybenzoylserine transport via ton system (extracellular)
   Ferric 2,3-dihydroxybenzoylserine [extracellular space] + hydron [periplasm] -> Ferric 2,3-dihydroxybenzoylserine [periplasm] + hydron [cytosol]
   Genes: ((OFLCJFEN_02752 and OFLCJFEN_00720 and OFLCJFEN_00719) and OFLCJFEN_03358) or ((OFLCJFEN_02752 and OFLCJFEN_00720 and OFLCJFEN_00719) and OFLCJFEN_01668)

26. Ferroxamine transport via ton system (extracellular)
   Generic ferrioxamine-Fe-III [extracellular space] + hydron [periplasm] -> Generic ferrioxamine-Fe-III [periplasm] + hydron [cytosol]
   Genes: OFLCJFEN_03987 and (OFLCJFEN_02752 and OFLCJFEN_00720 and OFLCJFEN_00719)

27. myo-inositol phosphate transport via diffusion (extracellular to periplasm)
   myo-inositol hexakisphosphate(12-) [extracellular space] -> myo-inositol hexakisphosphate(12-) [periplasm]

28. Chloramphenicol transport via TolC system
   chloramphenicol [periplasm] + hydron [periplasm] -> chloramphenicol [extracellular space] + hydron [cytosol]
   Genes: (OFLCJFEN_03679 and OFLCJFEN_00679 and OFLCJFEN_01376) or (OFLCJFEN_03679 and OFLCJFEN_00679 and OFLCJFEN_03680)

29. Fusidic acid transport via TolC system
   Fusidic acid [periplasm] + hydron [periplasm] -> Fusidic acid [extracellular space] + hydron [cytosol]
   Genes: (OFLCJFEN_03679 and OFLCJFEN_00679 and OFLCJFEN_03680) or (OFLCJFEN_03679 and OFLCJFEN_00679 and OFLCJFEN_01376)

30. Minocycline transport via TolC system
   hydron [periplasm] + minocycline zwitterion [periplasm] -> hydron [cytosol] + minocycline zwitterion [extracellular space]
   Genes: (OFLCJFEN_03679 and OFLCJFEN_00679 and OFLCJFEN_01376) or (OFLCJFEN_03679 and OFLCJFEN_00679 and OFLCJFEN_03680)

31. Doxorubicin transport via TolC system
   doxorubicin [periplasm] + hydron [periplasm] -> doxorubicin [extracellular space] + hydron [cytosol]
   Genes: (OFLCJFEN_03679 and OFLCJFEN_00679 and OFLCJFEN_03680) or (OFLCJFEN_03679 and OFLCJFEN_00679 and OFLCJFEN_01376)

32. Tetracycline transport via TolC system
   hydron [periplasm] + tetracycline zwitterion [periplasm] -> hydron [cytosol] + tetracycline zwitterion [extracellular space]
   Genes: (OFLCJFEN_03679 and OFLCJFEN_00679 and OFLCJFEN_01376) or (OFLCJFEN_03679 and OFLCJFEN_00679 and OFLCJFEN_03680)

33. Methane Transport(extracellular via diffusion)
   methane [extracellular space] <-> methane [periplasm]

34. FMN transport, outer membrane
   FMN [periplasm] <-> FMN [extracellular space]
   Genes: OFLCJFEN_03131 or OFLCJFEN_03856 or OFLCJFEN_01607 or OFLCJFEN_02594

35. Cellobiose transport via diffusion (extracellular to periplasm)
   cellobiose [extracellular space] <-> cellobiose [periplasm]
   Genes: OFLCJFEN_03856 or OFLCJFEN_02594 or OFLCJFEN_03131 or OFLCJFEN_01607

36. FAD transport, outer membrane
   FAD [periplasm] <-> FAD [extracellular space]
   Genes: OFLCJFEN_03856 or OFLCJFEN_01607 or OFLCJFEN_02594 or OFLCJFEN_03131

37. 2-Deoxy-D-glucose transport via diffusion (extracellular)
   2-deoxy-D-glucopyranose [extracellular space] <-> 2-deoxy-D-glucopyranose [periplasm]
   Genes: OFLCJFEN_02594 or OFLCJFEN_03856 or OFLCJFEN_01607 or OFLCJFEN_03131

38. Cob(1)alamin transport via ton system (extermal)
   cob(I)alamin(1-) [extracellular space] + hydron [periplasm] -> cob(I)alamin(1-) [periplasm] + hydron [cytosol]
   Genes: (OFLCJFEN_02752 and OFLCJFEN_00720 and OFLCJFEN_00719) and OFLCJFEN_04803

39. Cobinamide transport via ton system (extermal)
   cobinamide [extracellular space] + hydron [periplasm] -> cobinamide [periplasm] + hydron [cytosol]
   Genes: (OFLCJFEN_02752 and OFLCJFEN_00720 and OFLCJFEN_00719) and OFLCJFEN_04803

40. 1-O-methyl-Beta-D-glucuronate via diffusion (extracellular)
   1-O-methyl-Beta-D-glucuronate [extracellular space] <-> 1-O-methyl-Beta-D-glucuronate [periplasm]
   Genes: OFLCJFEN_02594 or OFLCJFEN_03856 or OFLCJFEN_01607 or OFLCJFEN_03131

41. Ai2 transport, outer membrane
   (2R,4S)-2-methyltetrahydrofuran-2,3,3,4-tetrol [extracellular space] <-> (2R,4S)-2-methyltetrahydrofuran-2,3,3,4-tetrol [periplasm]
   Genes: OFLCJFEN_01607 or OFLCJFEN_03131 or OFLCJFEN_03856 or OFLCJFEN_02594

42. cesium transport via diffusion
   caesium(1+) [extracellular space] <-> caesium(1+) [periplasm]
   Genes: OFLCJFEN_03131 or OFLCJFEN_01607 or OFLCJFEN_03856 or OFLCJFEN_02594

43. Adenosylcobalimin transport via ton system (extermal)
   cobamamide [extracellular space] + hydron [periplasm] -> cobamamide [periplasm] + hydron [cytosol]
   Genes: (OFLCJFEN_02752 and OFLCJFEN_00720 and OFLCJFEN_00719) and OFLCJFEN_04803

44. methylphosphonic acid transport via diffusion (extracellular to periplasm)
   methylphosphonate(1-) [extracellular space] <-> methylphosphonate(1-) [periplasm]
   Genes: OFLCJFEN_03131 or OFLCJFEN_03856 or OFLCJFEN_01607 or OFLCJFEN_02594

45. p-aminobenzoyl glutamate transport via diffusion (extracellular to periplasm)
   N-(4-aminobenzoyl)-L-glutamate [extracellular space] <-> N-(4-aminobenzoyl)-L-glutamate [periplasm]
   Genes: OFLCJFEN_03856 or OFLCJFEN_02594 or OFLCJFEN_01607 or OFLCJFEN_03131

46. Fatty acid (dodecanoate) transport via facilitated irreversible diffusion (extracellular to periplasm)
   dodecanoate [extracellular space] -> dodecanoate [periplasm]
   Genes: GAP

47. Tetradecanoate transport via facilitated irreversible diffusion (extracellular to periplasm)
   tetradecanoate [extracellular space] -> tetradecanoate [periplasm]
   Genes: GAP

48. Hexadecanoate transport via facilitated irreversible diffusion (extracellular to periplasm)
   hexadecanoate [extracellular space] -> hexadecanoate [periplasm]
   Genes: GAP

49. Octadecanoate transport via facilitated irreversible diffusion (extracellular to periplasm)
   octadecanoate [extracellular space] -> octadecanoate [periplasm]
   Genes: GAP

50. Octadecenoate (n-C18:1) transport via facilitated irreversible diffusion (extracellular to periplasm)
   oleate [extracellular space] -> oleate [periplasm]
   Genes: GAP

51. Tetradecenoate transport via facilitated irreversible diffusion (extracellular to periplasm)
   myristoleate [extracellular space] -> myristoleate [periplasm]
   Genes: GAP

52. Hexadecenoate transport via facilitated irreversible diffusion (extracellular to periplasm)
   palmitoleate [extracellular space] -> palmitoleate [periplasm]
   Genes: GAP

53. 2,3-dihydroxypropane 1-sulfonate transport via diffusion
   3-sulfopropanediol(1-) [extracellular space] <-> 3-sulfopropanediol(1-) [periplasm]
   Genes: GAP

54. sulphoquinovose transport via diffusion
   6-sulfo-alpha-D-quinovose(1-) [extracellular space] <-> 6-sulfo-alpha-D-quinovose(1-) [periplasm]
   Genes: GAP

55. Novobiocin transport via TolC system
   hydron [periplasm] + novobiocin [periplasm] -> hydron [cytosol] + novobiocin [extracellular space]
   Genes: (OFLCJFEN_03679 and OFLCJFEN_00679 and OFLCJFEN_01376) or (OFLCJFEN_03679 and OFLCJFEN_00679 and OFLCJFEN_03680)

56. Novobiocin transport via diffusion (extracellular to periplasm)
   novobiocin [extracellular space] <-> novobiocin [periplasm]
   Genes: none (spontaneous)

57. Rifampin transport via TolC system
   hydron [periplasm] + rifampicin [periplasm] -> hydron [cytosol] + rifampicin [extracellular space]
   Genes: (OFLCJFEN_03679 and OFLCJFEN_00679 and OFLCJFEN_03680) or (OFLCJFEN_03679 and OFLCJFEN_00679 and OFLCJFEN_01376)

58. Rifampin transport via diffusion (extracellular to periplasm)
   rifampicin [extracellular space] <-> rifampicin [periplasm]
   Genes: none (spontaneous)